Glycerolipid metabolism in Mycoplasma bovis HB0801
Subsystem of Path2Models BMID000000142147, a genome-scale metabolic model of Mycoplasma bovis HB0801. It holds 4 reactions and 4 genes.
The model assigns no subsystems; reactions are grouped by the KEGG pathway of their KEGG reaction, so a group may be only a fragment of its pathway. Arrows are two-way because the pipeline did not curate directions.

1. acyl-CoA:1-acyl-sn-glycerol-3-phosphate 2-O-acyltransferase, EC 2.3.1.51
   a 1,2-diacylglycerol-3-phosphate + CoA <-> 1-acyl-sn-glycerol 3-phosphate + acyl-CoA  (intracellular)
   Genes: Mbov_0812

2. acyl-CoA:sn-glycerol-3-phosphate 1-O-acyltransferase, EC 2.3.1.15
   CoA + 1-acyl-sn-glycerol 3-phosphate <-> acyl-CoA + sn-glycerol 3-phosphate(2-)  (intracellular)
   Genes: Mbov_0332 or Mbov_0434

3. ATP:glycerol 3-phosphotransferase, EC 2.7.1.30
   H(+) + sn-glycerol 3-phosphate(2-) + ADP <-> ATP + alditol  (intracellular)
   Genes: Mbov_0325

4. sn-glycerol-3-phosphate phosphohydrolase, EC 3.1.3.21
   H2O + sn-glycerol 3-phosphate(2-) <-> alditol + phosphate  (intracellular)
   Genes: Mbov_0325